# beta-Lactam resistance - Thermosipho sp. 1063
KEGG pathway thp01501
Organism: Thermosipho sp. 1063 (Prokaryotes > Bacteria > Thermotogota > Thermosipho)
The steps and any description are KEGG's general ones. This genome's genes are matched to them by orthology.
Class: Human Diseases > Drug resistance: antimicrobial

The beta-lactam antibiotics are the most widely used group of antibiotics, which exert their effect by interfering with the structural crosslinking of peptidoglycans in bacterial cell walls. Over the past decades, a rapid increase in the number of beta-lactam-resistant clinical isolates is observed. Bacterial resistance to beta-lactam antibiotics can be achieved by any of the following strategies: producing inactivating enzymes called beta-lactamases, altering the beta-lactam targets of penicillin-binding proteins (PBPs), reducing transport of beta-lactams into the periplasmic space via changes in porins, and using the mechanisms for exclusion of beta-lactams by way of efflux pumps. Resistance may result from intrinsic properties of organisms, through gene mutations, and through plasmid- and transposon-specified genes.

## Interactions and regulation (reference wiring, genes placed by orthology)
Key: -> activation, -| inhibition, => induced expression, =| repressed expression, --- binding, -+- dissociation, ..> indirect effect, -/- lost interaction, ... state change.
beta-Lactam antibiotics -| BG95_03295 [mrcA]; BG95_06680 [mrdA]; BG95_00060 [ftsI]

## Genes
BG95_04850: glycoside hydrolase family 3 [K01207; EC 3.2.1.52]
BG95_03295: glycosyl transferase [K05366; EC 2.4.99.28, 3.4.16.4]
BG95_06680: peptidoglycan glycosyltransferase [K05515; EC 3.4.16.4]
BG95_00060: peptidoglycan glycosyltransferase [K03587; EC 3.4.16.4]
